A KEGG organism pathway
Organism: Bacillus velezensis NAU-B3 (Prokaryotes > Bacteria > Bacilli > Bacillus)
Genes are placed on KEGG's reference pathway by orthology. The organism may not use every step.

## Reaction sequence 1
Step 1: L-Aspartate => 4-Phospho-L-aspartate. ATP + L-Aspartate <=> ADP + 4-Phospho-L-aspartate (R00480, EC 2.7.2.4). Catalysed by aspartate kinase: yclM (BAPNAU_0345), lysC (BAPNAU_0999), dapG (BAPNAU_2091).
Step 2: 4-Phospho-L-aspartate => L-Aspartate 4-semialdehyde. L-Aspartate 4-semialdehyde + Orthophosphate + NADP+ <=> 4-Phospho-L-aspartate + NADPH + H+ (R02291, EC 1.2.1.11). Catalysed by aspartate-semialdehyde dehydrogenase: asd (BAPNAU_2092).
Step 3: L-Aspartate 4-semialdehyde <=> L-Homoserine. L-Homoserine + NAD+ <=> L-Aspartate 4-semialdehyde + NADH + H+ (R01773, EC 1.1.1.3). Catalysed by homoserine dehydrogenase: hom (BAPNAU_3117). Alternatively: L-Homoserine + NADP+ <=> L-Aspartate 4-semialdehyde + NADPH + H+ (R01775, EC 1.1.1.3). Catalysed by homoserine dehydrogenase: hom.
Step 4: L-Homoserine => O-Phospho-L-homoserine. ATP + L-Homoserine <=> ADP + O-Phospho-L-homoserine (R01771, EC 2.7.1.39). Catalysed by homoserine kinase: thrB (BAPNAU_3115).
Step 5: O-Phospho-L-homoserine => L-Threonine. O-Phospho-L-homoserine + H2O <=> L-Threonine + Orthophosphate (R01466, EC 4.2.3.1). Catalysed by threonine synthase: thrC (BAPNAU_3116).

## Reaction sequence 2
Step 1: Choline => Betaine aldehyde. Choline + NAD+ <=> Betaine aldehyde + NADH + H+ (R08557, EC 1.1.1.1). Catalysed by choline dehydrogenase: gbsB (BAPNAU_2989). Alternatively: Choline + NADP+ <=> Betaine aldehyde + NADPH + H+ (R08558, EC 1.1.1.1). Catalysed by choline dehydrogenase: gbsB.
Step 2: Betaine aldehyde => Betaine. Betaine aldehyde + NAD+ + H2O <=> Betaine + NADH + 2 H+ (R02565, EC 1.2.1.8). Catalysed by betaine-aldehyde dehydrogenase: gbsA (BAPNAU_2990). Alternatively: Betaine aldehyde + NADP+ + H2O <=> Betaine + NADPH + 2 H+ (R02566, EC 1.2.1.8). Catalysed by betaine-aldehyde dehydrogenase: gbsA.

## Reaction sequence 3
Step 1: 3-Phospho-D-glycerate <=> 3-Phosphonooxypyruvate. 3-Phospho-D-glycerate + NAD+ <=> 3-Phosphonooxypyruvate + NADH + H+ (R01513, EC 1.1.1.95). Catalysed by D-3-phosphoglycerate dehydrogenase / 2-oxoglutarate reductase: serA (BAPNAU_1465), yoaD (BAPNAU_1872).
Step 2: 3-Phosphonooxypyruvate <=> O-Phospho-L-serine. O-Phospho-L-serine + 2-Oxoglutarate <=> 3-Phosphonooxypyruvate + L-Glutamate (R04173, EC 2.6.1.52). Catalysed by phosphoserine aminotransferase: serC (BAPNAU_2773).
Step 3: O-Phospho-L-serine => L-Serine. O-Phospho-L-serine + H2O <=> L-Serine + Orthophosphate (R00582, EC 3.1.3.3). Catalysed by phosphoserine phosphatase: ysaA (BAPNAU_0955).

## Reaction sequence 4
Step 1: Glycine + Lipoylprotein <=> [Protein]-S8-aminomethyldihydrolipoyllysine + CO2 (R03425, EC 1.4.4.2). Catalysed by glycine cleavage system P protein (glycine dehydrogenase) subunit 1: yqhJ (BAPNAU_1294); glycine cleavage system P protein (glycine dehydrogenase) subunit 2: yqhK (BAPNAU_1295).
Step 2: [Protein]-S8-aminomethyldihydrolipoyllysine + Tetrahydrofolate <=> Dihydrolipoylprotein + 5,10-Methylenetetrahydrofolate + Ammonia (R04125, EC 2.1.2.10). Catalysed by glycine cleavage system T protein (aminomethyltransferase): gcvT (BAPNAU_1293).
Step 3: Dihydrolipoylprotein => Lipoylprotein. Dihydrolipoylprotein + NAD+ <=> Lipoylprotein + NADH + H+ (R03815, EC 1.8.1.4). Catalysed by dihydrolipoyl dehydrogenase: acoL (BAPNAU_0764), bfmbC (BAPNAU_1351), pdhD (BAPNAU_2308).
Step 4: From the substrate of step 2: Glycine + Tetrahydrofolate => Ammonia + 5,10-Methylenetetrahydrofolate. Glycine + Tetrahydrofolate + NAD+ <=> 5,10-Methylenetetrahydrofolate + Ammonia + CO2 + NADH + H+ (R01221, EC 1.4.1.27). Catalysed by glycine cleavage system P protein (glycine dehydrogenase) subunit 1: yqhJ; glycine cleavage system P protein (glycine dehydrogenase) subunit 2: yqhK; dihydrolipoyl dehydrogenase: acoL, bfmbC, pdhD; glycine cleavage system T protein (aminomethyltransferase): gcvT; glycine cleavage system H protein: gcvH (BAPNAU_3170), gcvH2 (BAPNAU_3238).

## Further reactions
- Glycine <=> L-Serine. 5,10-Methylenetetrahydrofolate + Glycine + H2O <=> Tetrahydrofolate + L-Serine (R00945, EC 2.1.2.1). Catalysed by glycine hydroxymethyltransferase: glyA (BAPNAU_3607).
- L-Serine => Pyruvate. L-Serine <=> Pyruvate + Ammonia (R00220, EC 4.3.1.17, 4.3.1.19). Catalysed by L-serine dehydratase: sdhA3 (BAPNAU_2182), sdaAB (BAPNAU_2183); threonine dehydratase: ilvA (BAPNAU_1737).
- L-Cystathionine <=> L-Cysteine. L-Cystathionine + H2O <=> L-Cysteine + Ammonia + 2-Oxobutanoate (R01001, EC 4.4.1.1). Catalysed by cystathionine gamma-lyase / homocysteine desulfhydrase: yrhB (BAPNAU_1127).
- Glycine <=> L-2-Amino-3-oxobutanoic acid. Acetyl-CoA + Glycine <=> CoA + L-2-Amino-3-oxobutanoic acid (R00371, EC 2.3.1.29). Catalysed by glycine C-acetyltransferase: kbl (BAPNAU_2067).
- L-Threonine => 2-Oxobutanoate. L-Threonine <=> 2-Oxobutanoate + Ammonia (R00996, EC 4.3.1.19). Catalysed by threonine dehydratase: ilvA.
- L-Threonine => L-2-Amino-3-oxobutanoic acid. L-Threonine + NAD+ <=> L-2-Amino-3-oxobutanoic acid + NADH + H+ (R01465, EC 1.1.1.103). Catalysed by threonine 3-dehydrogenase: tdh (BAPNAU_2068).
- L-Serine <=> D-Serine (R00589, EC 5.1.1.10). Catalysed by amino-acid racemase: racX (BAPNAU_0474).
- D-Serine <=> Pyruvate. D-Serine <=> Pyruvate + Ammonia (R00221, EC 4.3.1.18). Catalysed by D-serine dehydratase: dsdA (BAPNAU_1396).
- L-Serine => Phosphatidylserine. CDP-diacylglycerol + L-Serine <=> CMP + Phosphatidylserine (R01800, EC 2.7.8.8). Catalysed by CDP-diacylglycerol---serine O-phosphatidyltransferase: pssA (BAPNAU_0216).
- L-Serine => L-Tryptophan. L-Serine + Indoleglycerol phosphate <=> L-Tryptophan + D-Glyceraldehyde 3-phosphate + H2O (R02722, EC 4.2.1.20). Catalysed by tryptophan synthase alpha chain: trpA (BAPNAU_1508); tryptophan synthase beta chain: trpB (BAPNAU_1507).
- D-Glycerate <=> Hydroxypyruvate. D-Glycerate + NAD+ <=> Hydroxypyruvate + NADH + H+ (R01388, EC 1.1.1.81). Catalysed by glyoxylate/hydroxypyruvate/2-ketogluconate reductase: yvcT (BAPNAU_3382).
- D-Glycerate <=> Hydroxypyruvate. D-Glycerate + NADP+ <=> Hydroxypyruvate + NADPH + H+ (R01392, EC 1.1.1.79, 1.1.1.81). Catalysed by glyoxylate/hydroxypyruvate/2-ketogluconate reductase: yvcT.
- D-Glycerate => 2-Phospho-D-glycerate. D-Glycerate + ATP <=> 2-Phospho-D-glycerate + ADP (R08572, EC 2.7.1.165). Catalysed by glycerate 2-kinase: glxK (BAPNAU_0014).
- 2-Phospho-D-glycerate <=> 3-Phospho-D-glycerate (R01518, EC 5.4.2.12). Catalysed by 2,3-bisphosphoglycerate-independent phosphoglycerate mutase: pgm3 (BAPNAU_3311).

Name of this pathway: Glycine, serine and threonine metabolism - Bacillus velezensis NAU-B3
KEGG pathway bamb00260
Class: Metabolism > Amino acid metabolism

Serine is derived from 3-phospho-D-glycerate, an intermediate of glycolysis, and glycine is derived from serine. Threonine is an essential amino acid, which animals cannot synthesize. In bacteria and plants, threonine is derived from aspartate.

## Modules complete in this genome
- Serine biosynthesis, glycerate-3P => serine (M00020)
- Threonine biosynthesis, aspartate => homoserine => threonine (M00018)
- Betaine biosynthesis, choline => betaine (M00555)
- Glycine cleavage system (M00621)
